One subsystem of AGORA2 Bifidobacterium longum DJO10A, a genome-scale metabolic model of Bifidobacterium longum DJO10A, version 2.01: 22 reactions and 21 genes.

1. alcohol dehydrogenase (ethanol), EC 1.1.1.1, 1.1.1.71
   Ethanol + NAD+ ⇌ Acetaldehyde + H+ + NADH  (cytosol)
   Genes: 6666666.58915.peg.1765

2. Aldehyde Dehydrogenase (Acetaldehyde, NAD), EC 1.2.1.3, 1.2.1.5
   Acetaldehyde + H2O + NAD+ → Acetate + 2 H+ + NADH  (cytosol)
   Genes: 6666666.58915.peg.919

3. Enolase, EC 4.2.1.11
   D-Glycerate 2-phosphate ⇌ H2O + Phosphoenolpyruvate  (cytosol)
   Genes: 6666666.58915.peg.810

4. Pyruvate Kinase, EC 2.7.1.40
   ADP + H+ + Phosphoenolpyruvate → ATP + Pyruvate  (cytosol)
   Genes: 6666666.58915.peg.776

5. L-Lactate Dehydrogenase, EC 1.1.1.27
   L-lactate + NAD+ ⇌ H+ + NADH + Pyruvate  (cytosol)
   Genes: 6666666.58915.peg.462 or 6666666.58915.peg.192

6. glucose-1-phosphate adenylyltransferase, EC 2.7.7.27
   ATP + D-Glucose 1-phosphate + H+ → ADP alpha-D-glucoside(2-) + Diphosphate  (cytosol)
   Genes: 6666666.58915.peg.633

7. Polyphosphate glucokinase (EC 2.7.1.63)
   D-glucose + triphosphate(5-) → D-Glucose 6-phosphate + H+ + Diphosphate  (cytosol)
   Genes: 6666666.58915.peg.79

8. alpha-D-Glucose 6-phosphate ketol-isomerase, EC 5.3.1.9
   D-Glucose 6-phosphate ⇌ beta-D-glucose 6-phosphate  (cytosol)
   Genes: 6666666.58915.peg.1065

9. beta-D-Glucose 6-phosphate ketol-isomerase, EC 5.3.1.9
   beta-D-glucose 6-phosphate ⇌ D-Fructose 6-phosphate  (cytosol)
   Genes: 6666666.58915.peg.1065

10. Phosphofructokinase, EC 2.7.1.11
   ATP + D-Fructose 6-phosphate → ADP + D-Fructose 1,6-bisphosphate + H+  (cytosol)

11. Fructose-Bisphosphate Aldolase, EC 4.1.2.13
   D-Fructose 1,6-bisphosphate ⇌ Dihydroxyacetone phosphate + Glyceraldehyde 3-phosphate  (cytosol)
   Genes: 6666666.58915.peg.1394

12. Triose-Phosphate Isomerase, EC 5.3.1.1
   Dihydroxyacetone phosphate ⇌ Glyceraldehyde 3-phosphate  (cytosol)
   Genes: 6666666.58915.peg.460

13. Glyceraldehyde-3-Phosphate Dehydrogenase, EC 1.2.1.12, 1.2.1.59
   Glyceraldehyde 3-phosphate + NAD+ + phosphate ⇌ 3-Phospho-D-glyceroyl phosphate + H+ + NADH  (cytosol)
   Genes: 6666666.58915.peg.255

14. Acylphosphatase, EC 3.6.1.7
   3-Phospho-D-glyceroyl phosphate + H2O → 3-Phospho-D-glycerate + H+ + phosphate  (cytosol)
   Genes: 6666666.58915.peg.177

15. Phosphoglycerate Kinase, EC 2.7.2.3
   3-Phospho-D-glycerate + ATP ⇌ 3-Phospho-D-glyceroyl phosphate + ADP  (cytosol)
   Genes: 6666666.58915.peg.459

16. Phosphoglycerate Mutase, EC 5.4.2.1, 5.4.2.11, 5.4.2.12
   D-Glycerate 2-phosphate ⇌ 3-Phospho-D-glycerate  (cytosol)
   Genes: 205913.11.peg.1533 or 6666666.58915.peg.1840

17. Glucose-6-Phosphate Isomerase, EC 5.3.1.9
   D-Glucose 6-phosphate ⇌ D-Fructose 6-phosphate  (cytosol)
   Genes: 205913.11.peg.1003

18. Phosphoglucomutase, EC 5.4.2.2, 5.4.2.5, 5.4.2.8
   D-Glucose 1-phosphate ⇌ D-Glucose 6-phosphate  (cytosol)
   Genes: 6666666.58915.peg.1815 or 6666666.58915.peg.791

19. Hexokinase (D-Glucose:ATP), EC 2.7.1.1, 2.7.1.2
   ATP + D-glucose → ADP + D-Glucose 6-phosphate + H+  (cytosol)

20. pyruvate dehydrogenase (dihydrolipoamide dehydrogenase), EC 1.8.1.4
   dihydrolipoamide + NAD+ → H+ + lipoamide + NADH  (cytosol)
   Genes: 6666666.58915.peg.861 or 6666666.58915.peg.1812

21. Phosphofructokinase, EC 2.7.1.11
   ATP + D-Tagatose 6-phosphate → ADP + H+ + D-Tagatose 1,6-biphosphate  (cytosol)

22. D-Glyceraldehyde:NAD+ Oxidoreductase Ec:1.2.1.3
   D-Glyceraldehyde + H2O + NAD+ ⇌ D-glycerate + 2 H+ + NADH  (cytosol)
   Genes: 6666666.58915.peg.919

Subsystem: Glycolysis/gluconeogenesis